Pathway: Biosynthesis of amino acids - Flavobacterium psychrophilum Z2
KEGG pathway fpsz01230
Organism: Flavobacterium psychrophilum Z2 (Prokaryotes > Bacteria > Bacteroidota > Flavobacterium)
Genes are placed on KEGG's reference pathway by orthology. The organism may not use every step.
Class: Pathway map

This map presents a modular architecture of the biosynthesis pathways of twenty amino acids, which may be viewed as consisting of the core part and its extensions. The core part is the KEGG module for conversion of three-carbon compounds from glyceraldehyde-3P to pyruvate, together with the pathways around serine and glycine. This KEGG module is the most conserved one in the KEGG MODULE database and is found in almost all the completely sequenced genomes. The extensions are the pathways containing the reaction modules RM001, RM033, RM032, and RM002 for biosynthesis of branched-chain amino acids (left) and basic amino acids (bottom), and the pathways for biosynthesis of histidine and aromatic amino acids (top right). It is interesting to note that the so-called essential amino acids that cannot be synthesized in human and other organisms generally appear in these extensions. Furthermore, the bottom extension of basic amino acids appears to be most divergent containing multiple pathways for lysine biosynthesis and multiple gene sets for arginine biosynthesis.

[Lysine biosynthesis, DAP aminotransferase pathway, aspartate => lysine (module M00527, complete in this genome)]
1) L-Aspartate => 4-Phospho-L-aspartate. ATP + L-Aspartate <=> ADP + 4-Phospho-L-aspartate (R00480, EC 2.7.2.4). Catalysed by aspartate kinase: AMR72_11780; bifunctional aspartokinase / homoserine dehydrogenase 1: AMR72_03770.
2) 4-Phospho-L-aspartate => L-Aspartate 4-semialdehyde. L-Aspartate 4-semialdehyde + Orthophosphate + NADP+ <=> 4-Phospho-L-aspartate + NADPH + H+ (R02291, EC 1.2.1.11). Catalysed by aspartate-semialdehyde dehydrogenase: AMR72_11600.
3) L-Aspartate 4-semialdehyde => (2S,4S)-4-Hydroxy-2,3,4,5-tetrahydrodipicolinate. L-Aspartate 4-semialdehyde + Pyruvate <=> (2S,4S)-4-Hydroxy-2,3,4,5-tetrahydrodipicolinate + H2O (R10147, EC 4.3.3.7). Catalysed by 4-hydroxy-tetrahydrodipicolinate synthase: AMR72_16870.
4) (2S,4S)-4-Hydroxy-2,3,4,5-tetrahydrodipicolinate => 2,3,4,5-Tetrahydrodipicolinate. 2,3,4,5-Tetrahydrodipicolinate + NAD+ + H2O <=> (2S,4S)-4-Hydroxy-2,3,4,5-tetrahydrodipicolinate + NADH + H+ (R04198, EC 1.17.1.8). Catalysed by 4-hydroxy-tetrahydrodipicolinate reductase: AMR72_06335. Alternatively: 2,3,4,5-Tetrahydrodipicolinate + NADP+ + H2O <=> (2S,4S)-4-Hydroxy-2,3,4,5-tetrahydrodipicolinate + NADPH + H+ (R04199, EC 1.17.1.8). Catalysed by 4-hydroxy-tetrahydrodipicolinate reductase: AMR72_06335.
5) 2,3,4,5-Tetrahydrodipicolinate => LL-2,6-Diaminoheptanedioate. LL-2,6-Diaminoheptanedioate + 2-Oxoglutarate <=> 2,3,4,5-Tetrahydrodipicolinate + L-Glutamate + H2O (R07613, EC 2.6.1.83). Catalysed by LL-diaminopimelate aminotransferase: AMR72_07195.
6) LL-2,6-Diaminoheptanedioate <=> meso-2,6-Diaminoheptanedioate (R02735, EC 5.1.1.7). Catalysed by diaminopimelate epimerase: AMR72_06065.
7) meso-2,6-Diaminoheptanedioate => L-Lysine. meso-2,6-Diaminoheptanedioate <=> L-Lysine + CO2 (R00451, EC 4.1.1.20). Catalysed by diaminopimelate decarboxylase: AMR72_00180.

[Histidine biosynthesis, PRPP => histidine (module M00026, complete in this genome)]
1) 5-Phospho-alpha-D-ribose 1-diphosphate => 1-(5-Phospho-D-ribosyl)-ATP. 1-(5-Phospho-D-ribosyl)-ATP + Diphosphate <=> ATP + 5-Phospho-alpha-D-ribose 1-diphosphate (R01071, EC 2.4.2.17). Catalysed by ATP phosphoribosyltransferase: AMR72_02005.
2) 1-(5-Phospho-D-ribosyl)-ATP => Phosphoribosyl-AMP. 1-(5-Phospho-D-ribosyl)-ATP + H2O <=> Phosphoribosyl-AMP + Diphosphate (R04035, EC 3.6.1.31). Catalysed by phosphoribosyl-AMP cyclohydrolase / phosphoribosyl-ATP pyrophosphohydrolase: AMR72_02040.
3) Phosphoribosyl-AMP => 5-(5-Phospho-D-ribosylaminoformimino)-1-(5-phosphoribosyl)-imidazole-4-carboxamide. Phosphoribosyl-AMP + H2O <=> 5-(5-Phospho-D-ribosylaminoformimino)-1-(5-phosphoribosyl)-imidazole-4-carboxamide (R04037, EC 3.5.4.19). Catalysed by phosphoribosyl-AMP cyclohydrolase / phosphoribosyl-ATP pyrophosphohydrolase: AMR72_02040.
4) 5-(5-Phospho-D-ribosylaminoformimino)-1-(5-phosphoribosyl)-imidazole-4-carboxamide <=> N-(5'-Phospho-D-1'-ribulosylformimino)-5-amino-1-(5''-phospho-D-ribosyl)-4-imidazolecarboxamide (R04640, EC 5.3.1.16). Catalysed by phosphoribosylformimino-5-aminoimidazole carboxamide ribotide isomerase: AMR72_02030.
5) N-(5'-Phospho-D-1'-ribulosylformimino)-5-amino-1-(5''-phospho-D-ribosyl)-4-imidazolecarboxamide => D-erythro-1-(Imidazol-4-yl)glycerol 3-phosphate. N-(5'-Phospho-D-1'-ribulosylformimino)-5-amino-1-(5''-phospho-D-ribosyl)-4-imidazolecarboxamide + L-Glutamine <=> D-erythro-1-(Imidazol-4-yl)glycerol 3-phosphate + 1-(5'-Phosphoribosyl)-5-amino-4-imidazolecarboxamide + L-Glutamate (R04558, EC 4.3.2.10). Catalysed by imidazole glycerol-phosphate synthase subunit HisF: AMR72_02035; imidazole glycerol-phosphate synthase subunit HisH: AMR72_02025.
6) D-erythro-1-(Imidazol-4-yl)glycerol 3-phosphate => 3-(Imidazol-4-yl)-2-oxopropyl phosphate. D-erythro-1-(Imidazol-4-yl)glycerol 3-phosphate <=> 3-(Imidazol-4-yl)-2-oxopropyl phosphate + H2O (R03457, EC 4.2.1.19). Catalysed by imidazoleglycerol-phosphate dehydratase / histidinol-phosphatase: AMR72_02020.
7) 3-(Imidazol-4-yl)-2-oxopropyl phosphate => L-Histidinol phosphate. L-Histidinol phosphate + 2-Oxoglutarate <=> 3-(Imidazol-4-yl)-2-oxopropyl phosphate + L-Glutamate (R03243, EC 2.6.1.9). Catalysed by histidinol-phosphate aminotransferase: AMR72_02015.
8) L-Histidinol phosphate => L-Histidinol. L-Histidinol phosphate + H2O <=> L-Histidinol + Orthophosphate (R03013, EC 3.1.3.15). Catalysed by imidazoleglycerol-phosphate dehydratase / histidinol-phosphatase: AMR72_02020.
9) L-Histidinol => L-Histidinal. L-Histidinol + NAD+ <=> L-Histidinal + NADH + H+ (R03012, EC 1.1.1.23). Catalysed by histidinol dehydrogenase: AMR72_02010.
10) L-Histidinal => L-Histidine. L-Histidinal + H2O + NAD+ <=> L-Histidine + NADH + H+ (R01163, EC 1.1.1.23). Catalysed by histidinol dehydrogenase: AMR72_02010.

[Tryptophan biosynthesis, chorismate => tryptophan (module M00023, complete in this genome)]
1) Chorismate => Anthranilate. Chorismate + Ammonia <=> Anthranilate + Pyruvate + H2O (R00985, EC 4.1.3.27). Catalysed by anthranilate synthase component I: AMR72_03105; anthranilate synthase component II: AMR72_03100, AMR72_04475. Alternatively: Chorismate + L-Glutamine <=> Anthranilate + Pyruvate + L-Glutamate (R00986, EC 4.1.3.27). Catalysed by anthranilate synthase component I: AMR72_03105; anthranilate synthase component II: AMR72_03100, AMR72_04475.
2) Anthranilate => N-(5-Phospho-D-ribosyl)anthranilate. N-(5-Phospho-D-ribosyl)anthranilate + Diphosphate <=> Anthranilate + 5-Phospho-alpha-D-ribose 1-diphosphate (R01073, EC 2.4.2.18). Catalysed by anthranilate phosphoribosyltransferase: AMR72_03095.
3) N-(5-Phospho-D-ribosyl)anthranilate <=> 1-(2-Carboxyphenylamino)-1-deoxy-D-ribulose 5-phosphate (R03509, EC 5.3.1.24). Catalysed by phosphoribosylanthranilate isomerase: AMR72_03085.
4) 1-(2-Carboxyphenylamino)-1-deoxy-D-ribulose 5-phosphate => Indoleglycerol phosphate. 1-(2-Carboxyphenylamino)-1-deoxy-D-ribulose 5-phosphate <=> Indoleglycerol phosphate + CO2 + H2O (R03508, EC 4.1.1.48). Catalysed by indole-3-glycerol phosphate synthase: AMR72_03090.
5) Indoleglycerol phosphate => L-Tryptophan. L-Serine + Indoleglycerol phosphate <=> L-Tryptophan + D-Glyceraldehyde 3-phosphate + H2O (R02722, EC 4.2.1.20). Catalysed by tryptophan synthase alpha chain: AMR72_03075; tryptophan synthase beta chain: AMR72_03080.

[Glycolysis, core module involving three-carbon compounds (module M00002, complete in this genome)]
1) Glycerone phosphate <=> D-Glyceraldehyde 3-phosphate. D-Glyceraldehyde 3-phosphate <=> Glycerone phosphate (R01015, EC 5.3.1.1). Catalysed by triosephosphate isomerase (TIM): AMR72_16725.
2) D-Glyceraldehyde 3-phosphate <=> 3-Phospho-D-glyceroyl phosphate. D-Glyceraldehyde 3-phosphate + Orthophosphate + NAD+ <=> 3-Phospho-D-glyceroyl phosphate + NADH + H+ (R01061, EC 1.2.1.12). Catalysed by glyceraldehyde 3-phosphate dehydrogenase (phosphorylating): AMR72_03190, AMR72_03570, AMR72_06090, AMR72_14365.
3) 3-Phospho-D-glyceroyl phosphate <=> 3-Phospho-D-glycerate. ATP + 3-Phospho-D-glycerate <=> ADP + 3-Phospho-D-glyceroyl phosphate (R01512, EC 2.7.2.3). Catalysed by phosphoglycerate kinase: pgk (AMR72_10280).
4) 3-Phospho-D-glycerate <=> 2-Phospho-D-glycerate. 2-Phospho-D-glycerate <=> 3-Phospho-D-glycerate (R01518, EC 5.4.2.11, 5.4.2.12). Catalysed by 2,3-bisphosphoglycerate-dependent phosphoglycerate mutase: AMR72_16985; 2,3-bisphosphoglycerate-independent phosphoglycerate mutase: AMR72_12625.
5) 2-Phospho-D-glycerate <=> Phosphoenolpyruvate. 2-Phospho-D-glycerate <=> Phosphoenolpyruvate + H2O (R00658, EC 4.2.1.11). Catalysed by enolase 1/2/3: eno (AMR72_13730).
6) Phosphoenolpyruvate => Pyruvate. ATP + Pyruvate <=> ADP + Phosphoenolpyruvate (R00200, EC 2.7.1.40). Catalysed by pyruvate kinase: AMR72_11125.

[Threonine biosynthesis, aspartate => homoserine => threonine (module M00018, complete in this genome)]
1) L-Aspartate => 4-Phospho-L-aspartate. Reaction R00480 (AMR72_11780, AMR72_03770), as in step 1 of module M00527.
2) 4-Phospho-L-aspartate => L-Aspartate 4-semialdehyde. Reaction R02291 (AMR72_11600), as in step 2 of module M00527.
3) L-Aspartate 4-semialdehyde => L-Homoserine. L-Homoserine + NAD+ <=> L-Aspartate 4-semialdehyde + NADH + H+ (R01773, EC 1.1.1.3). Catalysed by homoserine dehydrogenase: AMR72_00125; bifunctional aspartokinase / homoserine dehydrogenase 1: AMR72_03770. Alternatively: L-Homoserine + NADP+ <=> L-Aspartate 4-semialdehyde + NADPH + H+ (R01775, EC 1.1.1.3). Catalysed by homoserine dehydrogenase: AMR72_00125; bifunctional aspartokinase / homoserine dehydrogenase 1: AMR72_03770.
4) L-Homoserine => O-Phospho-L-homoserine. ATP + L-Homoserine <=> ADP + O-Phospho-L-homoserine (R01771, EC 2.7.1.39). Catalysed by homoserine kinase: AMR72_03775.
5) O-Phospho-L-homoserine => L-Threonine. O-Phospho-L-homoserine + H2O <=> L-Threonine + Orthophosphate (R01466, EC 4.2.3.1). Catalysed by threonine synthase: AMR72_03780.

[Pentose phosphate pathway, non-oxidative phase, fructose-6P => ribose-5P (module M00007, complete in this genome)]
1) D-Fructose 6-phosphate + D-Glyceraldehyde 3-phosphate <=> D-Erythrose 4-phosphate + D-Xylulose 5-phosphate (R01067, EC 2.2.1.1). Catalysed by transketolase: AMR72_15540, AMR72_15545.
2) D-Erythrose 4-phosphate + D-Fructose 6-phosphate <=> Sedoheptulose 7-phosphate + D-Glyceraldehyde 3-phosphate. Sedoheptulose 7-phosphate + D-Glyceraldehyde 3-phosphate <=> D-Erythrose 4-phosphate + D-Fructose 6-phosphate (R08575, EC 2.2.1.2). Catalysed by transaldolase: AMR72_16660.
3) Sedoheptulose 7-phosphate + D-Glyceraldehyde 3-phosphate <=> D-Ribose 5-phosphate + D-Xylulose 5-phosphate (R01641, EC 2.2.1.1). Catalysed by transketolase: AMR72_15540, AMR72_15545.
4) D-Xylulose 5-phosphate <=> D-Ribulose 5-phosphate. D-Ribulose 5-phosphate <=> D-Xylulose 5-phosphate (R01529, EC 5.1.3.1). Catalysed by ribulose-phosphate 3-epimerase: AMR72_07035.
5) D-Ribulose 5-phosphate <=> D-Ribose 5-phosphate. D-Ribose 5-phosphate <=> D-Ribulose 5-phosphate (R01056, EC 5.3.1.6). Catalysed by ribose 5-phosphate isomerase B: AMR72_10150.

[Citrate cycle, first carbon oxidation, oxaloacetate => 2-oxoglutarate (module M00010, complete in this genome)]
1) Oxaloacetate + Acetyl-CoA => Citrate. Citrate + CoA <=> Acetyl-CoA + H2O + Oxaloacetate (R00351, EC 2.3.3.1). Catalysed by citrate synthase: gltA (AMR72_13755).
2) Citrate => Isocitrate. Citrate <=> cis-Aconitate + H2O (R01325, EC 4.2.1.3). Catalysed by aconitate hydratase: AMR72_06115. Then: Isocitrate <=> cis-Aconitate + H2O (R01900, EC 4.2.1.3). Catalysed by aconitate hydratase: AMR72_06115. Alternatively: Citrate <=> Isocitrate (R01324, EC 4.2.1.3). Catalysed by aconitate hydratase: AMR72_06115.
3) Isocitrate => 2-Oxoglutarate. Isocitrate + NADP+ <=> Oxalosuccinate + NADPH + H+ (R01899, EC 1.1.1.42). Catalysed by isocitrate dehydrogenase: AMR72_04360. Then: Oxalosuccinate <=> 2-Oxoglutarate + CO2 (R00268, EC 1.1.1.42). Catalysed by isocitrate dehydrogenase: AMR72_04360. Alternatively: Isocitrate + NADP+ <=> 2-Oxoglutarate + CO2 + NADPH + H+ (R00267, EC 1.1.1.42). Catalysed by isocitrate dehydrogenase: AMR72_04360.

[Cysteine biosynthesis, serine => cysteine (module M00021, complete in this genome)]
1) L-Serine => O-Acetyl-L-serine. L-Serine + Acetyl-CoA <=> O-Acetyl-L-serine + CoA (R00586, EC 2.3.1.30). Catalysed by serine O-acetyltransferase: AMR72_04470, AMR72_13900.
2) O-Acetyl-L-serine + Hydrogen sulfide => L-Cysteine. O-Acetyl-L-serine + Hydrogen sulfide <=> L-Cysteine + Acetate (R00897, EC 2.5.1.47). Catalysed by cysteine synthase: AMR72_04465.

[Lysine biosynthesis, succinyl-DAP pathway, aspartate => lysine (module M00016, partly present)]
1) L-Aspartate => 4-Phospho-L-aspartate. Reaction R00480 (AMR72_11780, AMR72_03770), as in step 1 of module M00527.
2) 4-Phospho-L-aspartate => L-Aspartate 4-semialdehyde. Reaction R02291 (AMR72_11600), as in step 2 of module M00527.
3) L-Aspartate 4-semialdehyde => (2S,4S)-4-Hydroxy-2,3,4,5-tetrahydrodipicolinate. Reaction R10147 (AMR72_16870), as in step 3 of module M00527.
4) (2S,4S)-4-Hydroxy-2,3,4,5-tetrahydrodipicolinate => 2,3,4,5-Tetrahydrodipicolinate. Reaction R04198 (AMR72_06335), as in step 4 of module M00527. Alternatively: Reaction R04199 (AMR72_06335), as in step 4 of module M00527.
5) 2,3,4,5-Tetrahydrodipicolinate => N-Succinyl-2-L-amino-6-oxoheptanedioate. Succinyl-CoA + 2,3,4,5-Tetrahydrodipicolinate + H2O <=> CoA + N-Succinyl-2-L-amino-6-oxoheptanedioate (R04365, EC 2.3.1.117). Catalysed by 2,3,4,5-tetrahydropyridine-2,6-dicarboxylate N-succinyltransferase: AMR72_05000.
6) N-Succinyl-2-L-amino-6-oxoheptanedioate => N-Succinyl-LL-2,6-diaminoheptanedioate. N-Succinyl-LL-2,6-diaminoheptanedioate + 2-Oxoglutarate <=> N-Succinyl-2-L-amino-6-oxoheptanedioate + L-Glutamate (R04475, EC 2.6.1.17). Catalysed by acetylornithine/N-succinyldiaminopimelate aminotransferase: AMR72_04930, AMR72_08960.
7) N-Succinyl-LL-2,6-diaminoheptanedioate => LL-2,6-Diaminoheptanedioate. Reaction R02734. No gene is listed for this step.
8) LL-2,6-Diaminoheptanedioate => meso-2,6-Diaminoheptanedioate. Reaction R02735 (AMR72_06065), as in step 6 of module M00527.
9) meso-2,6-Diaminoheptanedioate => L-Lysine. Reaction R00451 (AMR72_00180), as in step 7 of module M00527.

[Methionine biosynthesis, aspartate => homoserine => methionine (module M00017, partly present)]
1) L-Aspartate => 4-Phospho-L-aspartate. Reaction R00480 (AMR72_11780, AMR72_03770), as in step 1 of module M00527.
2) 4-Phospho-L-aspartate => L-Aspartate 4-semialdehyde. Reaction R02291 (AMR72_11600), as in step 2 of module M00527.
3) L-Aspartate 4-semialdehyde => L-Homoserine. Reaction R01773 (AMR72_00125, AMR72_03770), as in step 3 of module M00018. Alternatively: Reaction R01775 (AMR72_00125, AMR72_03770), as in step 3 of module M00018.
4) L-Homoserine => O-Succinyl-L-homoserine. Reaction R01777. No gene is listed for this step.
5) O-Succinyl-L-homoserine => L-Cystathionine. Reaction R03260. No gene is listed for this step.
6) From the product of step 3: L-Homoserine => O-Phospho-L-homoserine. Reaction R01771 (AMR72_03775), as in step 4 of module M00018.
7) O-Phospho-L-homoserine => L-Cystathionine. Reaction R13363. No gene is listed for this step.
8) L-Cystathionine => L-Homocysteine. L-Cystathionine + H2O <=> L-Homocysteine + Ammonia + Pyruvate (R01286, EC 4.4.1.13). Catalysed by cysteine-S-conjugate beta-lyase: AMR72_10680.
9) L-Homocysteine => L-Methionine. 5-Methyltetrahydrofolate + L-Homocysteine <=> Tetrahydrofolate + L-Methionine (R00946, EC 2.1.1.13). Catalysed by 5-methyltetrahydrofolate--homocysteine methyltransferase: AMR72_07225. Alternatively: 5-Methyltetrahydropteroyltri-L-glutamate + L-Homocysteine <=> Tetrahydropteroyltri-L-glutamate + L-Methionine (R04405, EC 2.1.1.14). Catalysed by 5-methyltetrahydropteroyltriglutamate--homocysteine methyltransferase: AMR72_07090.

[Arginine biosynthesis, glutamate => acetylcitrulline => arginine (module M00845, partly present)]
1) L-Glutamate => N-Acetyl-L-glutamate. Reaction R00259. No gene is listed for this step.
2) N-Acetyl-L-glutamate => N-Acetyl-L-glutamate 5-phosphate. ATP + N-Acetyl-L-glutamate <=> ADP + N-Acetyl-L-glutamate 5-phosphate (R02649, EC 2.7.2.8). Catalysed by acetylglutamate kinase: AMR72_08970.
3) N-Acetyl-L-glutamate 5-phosphate => N-Acetyl-L-glutamate 5-semialdehyde. N-Acetyl-L-glutamate 5-semialdehyde + Orthophosphate + NADP+ <=> N-Acetyl-L-glutamate 5-phosphate + NADPH + H+ (R03443, EC 1.2.1.38). Catalysed by N-acetyl-gamma-glutamyl-phosphate reductase: AMR72_08955.
4) N-Acetyl-L-glutamate 5-semialdehyde => N-Acetylornithine. N-Acetylornithine + 2-Oxoglutarate <=> N-Acetyl-L-glutamate 5-semialdehyde + L-Glutamate (R02283, EC 2.6.1.11). Catalysed by acetylornithine/N-succinyldiaminopimelate aminotransferase: AMR72_04930, AMR72_08960.
5) N-Acetylornithine + Carbamoyl phosphate => N-Acetyl-L-citrulline. Reaction R07245. No gene is listed for this step.
6) N-Acetyl-L-citrulline => L-Citrulline. N-Acetyl-L-citrulline + H2O <=> Acetate + L-Citrulline (R09107, EC 3.5.1.16). Catalysed by acetylornithine deacetylase: AMR72_08975.
7) L-Citrulline + L-Aspartate => N-(L-Arginino)succinate. ATP + L-Citrulline + L-Aspartate <=> AMP + Diphosphate + N-(L-Arginino)succinate (R01954, EC 6.3.4.5). Catalysed by argininosuccinate synthase: AMR72_08950.
8) N-(L-Arginino)succinate => L-Arginine + Fumarate. N-(L-Arginino)succinate <=> Fumarate + L-Arginine (R01086, EC 4.3.2.1). Catalysed by argininosuccinate lyase: AMR72_08980.

[Shikimate pathway, phosphoenolpyruvate + erythrose-4P => chorismate (module M00022, partly present)]
1) Phosphoenolpyruvate + D-Erythrose 4-phosphate => 2-Dehydro-3-deoxy-D-arabino-heptonate 7-phosphate. Reaction R01826. No gene is listed for this step.
2) 2-Dehydro-3-deoxy-D-arabino-heptonate 7-phosphate => 3-Dehydroquinate. 2-Dehydro-3-deoxy-D-arabino-heptonate 7-phosphate <=> 3-Dehydroquinate + Orthophosphate (R03083, EC 4.2.3.4). Catalysed by 3-dehydroquinate synthase: AMR72_00990.
3) 3-Dehydroquinate => 3-Dehydroshikimate. 3-Dehydroquinate <=> 3-Dehydroshikimate + H2O (R03084, EC 4.2.1.10). Catalysed by 3-dehydroquinate dehydratase II: AMR72_05650.
4) 3-Dehydroshikimate => Shikimate. Reaction R02413. No gene is listed for this step.
5) Shikimate => Shikimate 3-phosphate. ATP + Shikimate <=> ADP + Shikimate 3-phosphate (R02412, EC 2.7.1.71). Catalysed by shikimate kinase: AMR72_15510.
6) Shikimate 3-phosphate => 5-O-(1-Carboxyvinyl)-3-phosphoshikimate. Phosphoenolpyruvate + Shikimate 3-phosphate <=> Orthophosphate + 5-O-(1-Carboxyvinyl)-3-phosphoshikimate (R03460, EC 2.5.1.19). Catalysed by 3-phosphoshikimate 1-carboxyvinyltransferase: AMR72_07155.
7) 5-O-(1-Carboxyvinyl)-3-phosphoshikimate => Chorismate. 5-O-(1-Carboxyvinyl)-3-phosphoshikimate <=> Chorismate + Orthophosphate (R01714, EC 4.2.3.5). Catalysed by chorismate synthase: AMR72_01755.

[Phenylalanine biosynthesis, chorismate => phenylpyruvate => phenylalanine (module M00024, partly present)]
1) Chorismate <=> Prephenate (R01715, EC 5.4.99.5). Catalysed by chorismate mutase: AMR72_07190.
2) Prephenate => Phenylpyruvate. Prephenate <=> Phenylpyruvate + H2O + CO2 (R01373, EC 4.2.1.51). Catalysed by prephenate dehydratase: AMR72_07200.
3) Phenylpyruvate => L-Phenylalanine. L-Phenylalanine + 2-Oxoglutarate <=> Phenylpyruvate + L-Glutamate (R00694, EC 2.6.1.1, 2.6.1.9). Catalysed by aspartate aminotransferase: AMR72_04680, AMR72_12575; histidinol-phosphate aminotransferase: AMR72_02015.

[Cysteine biosynthesis, methionine => cysteine (module M00609, partly present)]
1) L-Methionine => S-Adenosyl-L-methionine. Orthophosphate + Diphosphate + S-Adenosyl-L-methionine <=> ATP + L-Methionine + H2O (R00177, EC 2.5.1.6). Catalysed by S-adenosylmethionine synthetase: AMR72_07250.
2) S-Adenosyl-L-methionine => S-Adenosyl-L-homocysteine. Reaction R10404. No gene is listed for this step.
3) S-Adenosyl-L-homocysteine => S-Ribosyl-L-homocysteine. S-Adenosyl-L-homocysteine + H2O <=> S-Ribosyl-L-homocysteine + Adenine (R00194, EC 3.2.2.9). Catalysed by adenosylhomocysteine nucleosidase: AMR72_04065.
4) S-Ribosyl-L-homocysteine => L-Homocysteine. Reaction R01291. No gene is listed for this step.
5) L-Homocysteine => L-Cystathionine. Reaction R10305. No gene is listed for this step.
6) L-Cystathionine => L-Cysteine. L-Cystathionine + H2O <=> L-Cysteine + Ammonia + 2-Oxobutanoate (R01001, EC 4.4.1.1). Catalysed by cystathionine gamma-lyase / homocysteine desulfhydrase: AMR72_00130.

[Serine biosynthesis, glycerate-3P => serine (module M00020, partly present)]
1) 3-Phospho-D-glycerate <=> 3-Phosphonooxypyruvate. 3-Phospho-D-glycerate + NAD+ <=> 3-Phosphonooxypyruvate + NADH + H+ (R01513, EC 1.1.1.95). Catalysed by D-3-phosphoglycerate dehydrogenase / 2-oxoglutarate reductase: AMR72_00695.
2) 3-Phosphonooxypyruvate <=> O-Phospho-L-serine. O-Phospho-L-serine + 2-Oxoglutarate <=> 3-Phosphonooxypyruvate + L-Glutamate (R04173, EC 2.6.1.52). Catalysed by phosphoserine aminotransferase: AMR72_00700.
3) O-Phospho-L-serine => L-Serine. Reaction R00582. No gene is listed for this step.

[Formaldehyde assimilation, ribulose monophosphate pathway (module M00345, partly present)]
1) D-Ribulose 5-phosphate + Formaldehyde <=> D-arabino-Hex-3-ulose 6-phosphate. Reaction R05338. No gene is listed for this step.
2) D-arabino-Hex-3-ulose 6-phosphate <=> D-Fructose 6-phosphate. Reaction R05339. No gene is listed for this step.
3) D-Fructose 6-phosphate <=> D-Fructose 1,6-bisphosphate. ATP + D-Fructose 6-phosphate <=> ADP + D-Fructose 1,6-bisphosphate (R00756, EC 2.7.1.11). Catalysed by 6-phosphofructokinase 1: AMR72_03575; 6-phosphofructokinase 2: AMR72_05735.
4) D-Fructose 1,6-bisphosphate <=> D-Glyceraldehyde 3-phosphate. D-Fructose 1,6-bisphosphate <=> Glycerone phosphate + D-Glyceraldehyde 3-phosphate (R01068, EC 4.1.2.13). Catalysed by fructose-bisphosphate aldolase, class II: AMR72_07385.

[Further reactions]
3-Methyl-2-oxobutanoic acid <=> L-Valine. L-Valine + 2-Oxoglutarate <=> 3-Methyl-2-oxobutanoic acid + L-Glutamate (R01214, EC 2.6.1.42). Catalysed by branched-chain amino acid aminotransferase: AMR72_05805, AMR72_16090.
(S)-3-Methyl-2-oxopentanoic acid <=> L-Isoleucine. L-Isoleucine + 2-Oxoglutarate <=> (S)-3-Methyl-2-oxopentanoic acid + L-Glutamate (R02199, EC 2.6.1.42). Catalysed by branched-chain amino acid aminotransferase: AMR72_05805, AMR72_16090.
N-Acetylornithine => L-Ornithine. N-Acetylornithine + H2O <=> Acetate + L-Ornithine (R00669, EC 3.5.1.16). Catalysed by acetylornithine deacetylase: AMR72_08975.
3-(4-Hydroxyphenyl)pyruvate => L-Tyrosine. L-Tyrosine + 2-Oxoglutarate <=> 3-(4-Hydroxyphenyl)pyruvate + L-Glutamate (R00734, EC 2.6.1.1, 2.6.1.9). Catalysed by aspartate aminotransferase: AMR72_04680, AMR72_12575; histidinol-phosphate aminotransferase: AMR72_02015.
L-Arogenate => L-Phenylalanine. L-Arogenate <=> L-Phenylalanine + H2O + CO2 (R00691, EC 4.2.1.51). Catalysed by prephenate dehydratase: AMR72_07200.
L-Serine + L-Homocysteine => L-Cystathionine. L-Serine + L-Homocysteine <=> L-Cystathionine + H2O (R01290, EC 4.2.1.22). Catalysed by cystathionine beta-synthase: AMR72_03820, AMR72_06495.
D-Ribose 5-phosphate => 5-Phospho-alpha-D-ribose 1-diphosphate. ATP + D-Ribose 5-phosphate <=> AMP + 5-Phospho-alpha-D-ribose 1-diphosphate (R01049, EC 2.7.6.1). Catalysed by ribose-phosphate pyrophosphokinase: AMR72_09065.
L-Aspartate <=> Oxaloacetate. L-Aspartate + 2-Oxoglutarate <=> Oxaloacetate + L-Glutamate (R00355, EC 2.6.1.1). Catalysed by aspartate aminotransferase: AMR72_04680, AMR72_12575.
L-Aspartate => L-Asparagine. ATP + L-Aspartate + L-Glutamine + H2O <=> AMP + Diphosphate + L-Asparagine + L-Glutamate (R00578, EC 6.3.5.4). Catalysed by asparagine synthase (glutamine-hydrolysing): AMR72_04750.
L-Glutamate => L-Glutamine. ATP + L-Glutamate + Ammonia <=> ADP + Orthophosphate + L-Glutamine (R00253, EC 6.3.1.2). Catalysed by glutamine synthetase: AMR72_15870.
L-Threonine <=> Glycine. L-Threonine <=> Glycine + Acetaldehyde (R00751, EC 4.1.2.48). Catalysed by threonine aldolase: AMR72_03835.
Glycine <=> L-Serine. 5,10-Methylenetetrahydrofolate + Glycine + H2O <=> Tetrahydrofolate + L-Serine (R00945, EC 2.1.2.1). Catalysed by glycine hydroxymethyltransferase: glyA (AMR72_17040).
L-Serine => Pyruvate. L-Serine <=> Pyruvate + Ammonia (R00220, EC 4.3.1.17). Catalysed by L-serine dehydratase: AMR72_01290.
O-Phospho-L-serine => L-Cysteine. O-Phospho-L-serine + Hydrogen sulfide <=> L-Cysteine + Orthophosphate (R07274, EC 2.5.1.47). Catalysed by cysteine synthase: AMR72_04465.
L-Phenylalanine => L-Tyrosine. Tetrahydrobiopterin + L-Phenylalanine + Oxygen <=> Dihydrobiopterin + L-Tyrosine + H2O (R01795, EC 1.14.16.1). Catalysed by phenylalanine-4-hydroxylase: AMR72_06835.
L-Histidinol => L-Histidine. L-Histidinol + 2 NAD+ + H2O <=> L-Histidine + 2 NADH + 2 H+ (R01158, EC 1.1.1.23). Catalysed by histidinol dehydrogenase: AMR72_02010.
L-Leucine <=> 4-Methyl-2-oxopentanoate. L-Leucine + 2-Oxoglutarate <=> 4-Methyl-2-oxopentanoate + L-Glutamate (R01090, EC 2.6.1.42). Catalysed by branched-chain amino acid aminotransferase: AMR72_05805, AMR72_16090.

[Modules complete in this genome]
Lysine biosynthesis, DAP aminotransferase pathway, aspartate => lysine (M00527)
Cysteine biosynthesis, serine => cysteine (M00021)
Tryptophan biosynthesis, chorismate => tryptophan (M00023)
Histidine biosynthesis, PRPP => histidine (M00026)
Citrate cycle, first carbon oxidation, oxaloacetate => 2-oxoglutarate (M00010)
Glycolysis, core module involving three-carbon compounds (M00002)
PRPP biosynthesis, ribose-5P => PRPP (M00005)
Pentose phosphate pathway, non-oxidative phase, fructose-6P => ribose-5P (M00007)
Threonine biosynthesis, aspartate => homoserine => threonine (M00018)
